One subsystem of phaeogem Ectocarpus sp2 MALE, a genome-scale metabolic model of Ectocarpus: 9 reactions and 6 genes.

reaction | equation | compartment | EC | gene rule | PMID
pyridoxal-5'-phosphate phosphohydrolase | pyridoxal 5'-phosphate + H2O => pyridoxal + phosphate | cytosol | - | Ecto_sp2_M_contig11678_1273_1 | -
Pyridoxine:NADP+ 4-oxidoreductase | NADP+ + pyridoxine <=> H+ + NADPH + pyridoxal | cytosol | - | Ecto_sp2_M_contig63_13141_1 | -
ATP:pyridoxal 5'-phosphotransferase | pyridoxal + ATP => pyridoxal 5'-phosphate + H+ + ADP | cytosol | - | Ecto_sp2_M_contig15132_3428_1 | -
Pyridoxamine-5'-phosphate:oxygen oxidoreductase (deaminating) | dioxygen + H2O + pyridoxamine 5'-phosphate => pyridoxal 5'-phosphate + ammonium + hydrogen peroxide | cytosol | - | (Ecto_sp2_M_contig7550_14572_1) or (Ecto_sp2_M_contig1857_4964_1) or (Ecto_sp2_M_contig4573_10754_1 and Ecto_sp2_M_contig7550_14572_1) or (Ecto_sp2_M_contig4573_10754_1) | -
ATP:pyridoxal 5'-phosphotransferase | ATP + pyridoxine => H+ + ADP + pyridoxine 5'-phosphate | cytosol | - | Ecto_sp2_M_contig15132_3428_1 | -
Pyridoxine 5-phosphate:oxygen oxidoreductase (deaminating) | dioxygen + pyridoxine 5'-phosphate => hydrogen peroxide + pyridoxal 5'-phosphate | cytosol | - | (Ecto_sp2_M_contig7550_14572_1) or (Ecto_sp2_M_contig1857_4964_1) or (Ecto_sp2_M_contig4573_10754_1 and Ecto_sp2_M_contig7550_14572_1) or (Ecto_sp2_M_contig4573_10754_1) | -
pyridoxine-5'-phosphate phosphohydrolase | pyridoxine 5'-phosphate + H2O => pyridoxine + phosphate | cytosol | - | Ecto_sp2_M_contig11678_1273_1 | -
ATP:pyridoxal 5'-phosphotransferase | ATP + pyridoxamine => H+ + ADP + pyridoxamine 5'-phosphate | cytosol | - | Ecto_sp2_M_contig15132_3428_1 | -
pyridoxamine-5'-phosphate phosphohydrolase | pyridoxamine 5'-phosphate + H2O => pyridoxamine + phosphate | cytosol | - | Ecto_sp2_M_contig11678_1273_1 | -

Subsystem: pyridoxal 5'-phosphate salvage II (plants)